Pentose and glucuronate interconversions - Streptococcus pyogenes MGAS8232 (serotype M18)
KEGG pathway spm00040
Organism: Streptococcus pyogenes MGAS8232 (serotype M18) (Prokaryotes > Bacteria > Bacilli > Streptococcus)
Derived from the reference map by orthology, which does not show that the pathway is active here.
Class: Metabolism > Carbohydrate metabolism

Reactions:
  UDP-glucose <=> UDP-glucuronate. UDP-glucose + H2O + 2 NAD+ <=> UDP-glucuronate + 2 NADH + 2 H+ (R00286, EC 1.1.1.22). Catalysed by UDPglucose 6-dehydrogenase: hasB (spyM18_2237), spyM18_0608.
  D-Glucose 1-phosphate => UDP-glucose. UTP + D-Glucose 1-phosphate <=> Diphosphate + UDP-glucose (R00289, EC 2.7.7.9). Catalysed by UTP--glucose-1-phosphate uridylyltransferase: hasC (spyM18_2240), hasC2 (spyM18_0210).
  3-Dehydro-L-gulonate 6-phosphate => L-Xylulose 5-phosphate. 3-Dehydro-L-gulonate 6-phosphate + H+ <=> L-Xylulose 5-phosphate + CO2 (R07125, EC 4.1.1.85). Catalysed by 3-dehydro-L-gulonate-6-phosphate decarboxylase: spyM18_0176.
  D-Ribulose 5-phosphate <=> D-Xylulose 5-phosphate (R01529, EC 5.1.3.1). Catalysed by ribulose-phosphate 3-epimerase: spyM18_0248.
  L-Ribulose 5-phosphate <=> L-Xylulose 5-phosphate (R03244, EC 5.1.3.22). Catalysed by L-ribulose-5-phosphate 3-epimerase: spyM18_0177.
  L-Ribulose 5-phosphate <=> D-Xylulose 5-phosphate (R05850, EC 5.1.3.4). Catalysed by L-ribulose-5-phosphate 4-epimerase: spyM18_0178.
